Cardiolipin Biosynthesis CL(18:1(11Z)/20:0/20:3(5Z,8Z,11Z)/20:3(5Z,8Z,11Z)) (SMP0085202, PW086220)

Organism: Caenorhabditis elegans
Category: Metabolic

Description
Cardiolipin (CL) is an important component of the inner mitochondrial membrane where it constitutes about 20% of the total lipid composition. It is essential for the optimal function of numerous enzymes that are involved in mitochondrial energy metabolism (Wikipedia). Cardiolipin biosynthesis occurs mainly in the mitochondria, but there also exists an alternative synthesis route for CDP-diacylglycerol that takes place in the endoplasmic reticulum. This second route may supplement this pathway. All membrane-localized enzymes are coloured dark green in the image. First, dihydroxyacetone phosphate (or glycerone phosphate) from glycolysis is used by the cytosolic enzyme glycerol-3-phosphate dehydrogenase [NAD(+)] to synthesize sn-glycerol 3-phosphate. Second, the mitochondrial outer membrane enzyme glycerol-3-phosphate acyltransferase esterifies an acyl-group to the sn-1 position of sn-glycerol 3-phosphate to form 1-acyl-sn-glycerol 3-phosphate (lysophosphatidic acid or LPA). Third, the enzyme 1-acyl-sn-glycerol-3-phosphate acyltransferase converts LPA into phosphatidic acid (PA or 1,2-diacyl-sn-glycerol 3-phosphate) by esterifying an acyl-group to the sn-2 position of the glycerol backbone. PA is then transferred to the inner mitochondrial membrane to continue cardiolipin synthesis. Fourth, magnesium-dependent phosphatidate cytidylyltransferase catalyzes the conversion of PA into CDP-diacylglycerol. Fifth, CDP-diacylglycerol--glycerol-3-phosphate 3-phosphatidyltransferase synthesizes phosphatidylglycerophosphate (PGP). Sixth, phosphatidylglycerophosphatase and protein-tyrosine phosphatase dephosphorylates PGP to form phosphatidylglycerol (PG). Last, cardiolipin synthase catalyzes the synthesis of cardiolipin by transferring a phosphatidyl group from a second CDP-diacylglycerol to PG.

Reactions and transport
1. NADH + Dihydroxyacetone phosphate + Hydrogen Ion => NAD + Glycerol 3-phosphate; enzyme: Glycerol-3-phosphate dehydrogenase [NAD(+)], cytoplasmic (gpdh-2)
2. Glycerol 3-phosphate + cis-Vaccenoyl-CoA => Coenzyme A + LPA(18:1(11Z)/0:0); enzyme: Probable glycerol-3-phosphate acyltransferase, mitochondrial (acl-6)
3. Eicosanoyl-CoA + LPA(18:1(11Z)/0:0) => Coenzyme A + PA(18:1(11Z)/20:0); enzyme: Putative 1-acyl-sn-glycerol-3-phosphate acyltransferase acl-1 (acl-1)
4. Transport: PA(18:1(11Z)/20:0) [Mitochondrial Outer Membrane] => PA(18:1(11Z)/20:0) [Mitochondrial Inner Membrane]
5. Cytidine triphosphate + PA(18:1(11Z)/20:0) => Pyrophosphate + CDP-DG(18:1(11Z)/20:0); enzyme: Phosphatidate cytidylyltransferase (cdgs-1); EC 2.7.7.41
6. CDP-DG(18:1(11Z)/20:0) + Glycerol 3-phosphate => Cytidine monophosphate + PGP(18:1(11Z)/20:0); enzyme: CDP-diacylglycerol--glycerol-3-phosphate 3-phosphatidyltransferase (pgs-1); EC 2.7.8.5
7. Water + PGP(18:1(11Z)/20:0) => PG(18:1(11Z)/20:0) + Phosphate; enzyme: Uncharacterized protein (F13D11.3)
8. PG(18:1(11Z)/20:0) + CDP-DG(20:3(5Z,8Z,11Z)/20:3(5Z,8Z,11Z)) => Cytidine monophosphate + CL(18:1(11Z)/20:0/20:3(5Z,8Z,11Z)/20:3(5Z,8Z,11Z)); enzyme: Probable cardiolipin synthase (CMP-forming) (crls-1)

Linked pathways
Glycolysis via Dihydroxyacetone phosphate

Proteins
Probable glycerol-3-phosphate dehydrogenase 2 (gpdh-2, P34517); Probable cardiolipin synthase (CMP-forming) (crls-1, O01916); Uncharacterized protein (F13D11.3, Q19388); CDP-diacylglycerol--glycerol-3-phosphate 3-phosphatidyltransferase (pgs-1, Q9BL79); Phosphatidate cytidylyltransferase (cdgs-1, P53439); Putative 1-acyl-sn-glycerol-3-phosphate acyltransferase acl-1 (acl-1, Q93841); Probable glycerol-3-phosphate acyltransferase, mitochondrial (acl-6, Q22949)

Metabolites
CDP-DG(18:1(11Z)/20:0); CDP-DG(20:3(5Z,8Z,11Z)/20:3(5Z,8Z,11Z)); CL(18:1(11Z)/20:0/20:3(5Z,8Z,11Z)/20:3(5Z,8Z,11Z)); Coenzyme A; Cytidine monophosphate; Cytidine triphosphate; Dihydroxyacetone phosphate; Eicosanoyl-CoA; Glycerol 3-phosphate; Hydrogen Ion; LPA(18:1(11Z)/0:0); NAD; NADH; PA(18:1(11Z)/20:0); PG(18:1(11Z)/20:0); PGP(18:1(11Z)/20:0); Phosphate; Pyrophosphate; Water; cis-Vaccenoyl-CoA